De Novo Triacylglycerol Biosynthesis TG(22:1(13Z)/20:3(8Z,11Z,14Z)/18:3(9Z,12Z,15Z)) (SMP0036875, PW037777)

Organism: Homo sapiens
Category: Metabolic

Summary:
A triglyceride (TG, triacylglycerol, TAG, or triacylglyceride) is an ester derived from glycerol and three fatty acids. Triglycerides are the main constituents of body fat in humans and other animals, as well as vegetable fat. They are also present in the blood to enable the bidirectional transference of adipose fat and blood glucose from the liver, and are a major component of human skin oils. (Wikipedia) De novo biosynthesis of triglycerides is also known as the phosphatidic acid pathway, and it is mainly associated with the liver and adipose tissue. All membrane-localized enzymes are coloured dark green in the image. First, dihydroxyacetone phosphate (or glycerone phosphate) from glycolysis is used by the cytosolic enzyme glycerol-3-phosphate dehydrogenase [NAD(+)] to synthesize sn-glycerol 3-phosphate. Second, the mitochondrial outer membrane enzyme glycerol-3-phosphate acyltransferase esterifies an acyl-group to the sn-1 position of sn-glycerol 3-phosphate to form 1-acyl-sn-glycerol 3-phosphate (lysophosphatidic acid or LPA). The next three steps are localized to the endoplasmic reticulum membrane. The enzyme 1-acyl-sn-glycerol-3-phosphate acyltransferase converts LPA into phosphatidic acid (1,2-diacyl-sn-glycerol 3-phosphate) by esterifying an acyl-group to the sn-2 position of the glycerol backbone. Next, magnesium-dependent phosphatidate phosphatase catalyzes the conversion of phosphatidic acid into diacylglycerol. Last, the enzyme diacylglycerol O-acyltransferase synthesizes triacylglycerol from diacylglycerol and a fatty acyl-CoA.

Proteins:
Glycerol-3-phosphate acyltransferase 1, mitochondrial (GPAM, Q9HCL2); Glycerol-3-phosphate dehydrogenase [NAD(+)], cytoplasmic (GPD1, P21695); 1-acyl-sn-glycerol-3-phosphate acyltransferase alpha (AGPAT1, Q99943); Diacylglycerol O-acyltransferase 1 (DGAT1, O75907); Phosphatidate phosphatase LPIN1 (LPIN1, Q14693)

Metabolites:
Coenzyme A; DG(22:1(13Z)/20:3(8Z,11Z,14Z)/0:0); Dihomo-gamma-Linolenoyl-CoA; Dihydroxyacetone phosphate; Erucoyl-CoA; Glycerol 3-phosphate; Hydrogen Ion; LPA(22:1(13Z)/0:0); NAD; NADH; PA(22:1(13Z)/20:3(8Z,11Z,14Z)); Phosphate; TG(22:1(13Z)/20:3(8Z,11Z,14Z)/18:3(9Z,12Z,15Z)); Water; alpha-Linolenoyl-CoA

Steps:
1. NADH + Dihydroxyacetone phosphate + Hydrogen Ion => NAD + Glycerol 3-phosphate; catalyst: Glycerol-3-phosphate dehydrogenase [NAD(+)], cytoplasmic (GPD1)
2. Glycerol 3-phosphate + Erucoyl-CoA => Coenzyme A + LPA(22:1(13Z)/0:0); catalyst: Glycerol-3-phosphate acyltransferase 1, mitochondrial (GPAM)
3. LPA(22:1(13Z)/0:0) + Dihomo-gamma-Linolenoyl-CoA => Coenzyme A + PA(22:1(13Z)/20:3(8Z,11Z,14Z)); catalyst: 1-acyl-sn-glycerol-3-phosphate acyltransferase alpha (AGPAT1)
4. Water + PA(22:1(13Z)/20:3(8Z,11Z,14Z)) => DG(22:1(13Z)/20:3(8Z,11Z,14Z)/0:0) + Phosphate; catalyst: Phosphatidate phosphatase LPIN1 (LPIN1)
5. DG(22:1(13Z)/20:3(8Z,11Z,14Z)/0:0) + alpha-Linolenoyl-CoA => Coenzyme A + TG(22:1(13Z)/20:3(8Z,11Z,14Z)/18:3(9Z,12Z,15Z)); catalyst: Diacylglycerol O-acyltransferase 1 (DGAT1)

Linked pathways:
Glycolysis via Dihydroxyacetone phosphate

References:
PMID 18238778, PMID 21873652, PMID 16214399, PMID 8944226, PMID 24549054, PMID 7772607, PMID 14702039, PMID 17974005